Reactions with no subsystem in Frankia alni (strain ACN14a) (part 8 of 8)
Subsystem of Path2Models BMID000000141887, a genome-scale metabolic model of Frankia alni (strain ACN14a). It holds 960 reactions and 994 genes.

825. phosphate-monoester phosphohydrolase, EC 3.1.3.1, 3.1.3.2
   a primary alcohol + phosphate <-> phosphate monoester (0) + H2O  (intracellular)
   Genes: MetaCyc_GJ82_5974_MONOMER or MetaCyc_GJ82_2188_MONOMER or MetaCyc_GJ82_274_MONOMER or MetaCyc_GJ82_3173_MONOMER

826. MNXR61450_i, EC 1.11.1.15
   [protein]-disulfide + H2O + a primary alcohol <-> alkyl hydroperoxide + 2 peptidyl-cysteine  (intracellular)
   Genes: MetaCyc_GJ82_4973_MONOMER

827. MNXR61487_i, EC 2.1.1.63
   a DNA containing 6-O-methylguanine + peptidyl-cysteine <-> DNA (without 6-O-methylguanine) + a protein-S-methyl-L-cysteine  (intracellular)
   Genes: MetaCyc_GJ82_149_MONOMER or MetaCyc_GJ82_4225_MONOMER or MetaCyc_GJ82_5946_MONOMER

828. MNXR49050_i, EC 3.5.1.89
   H(+) + acetate + 6-(alpha-D-glucosaminyl)-1-phosphatidyl-1D-myo-inositol <-> a 6-(N-acetyl-D-glucosaminyl)-1-phosphatidyl-1D-myo-inositol + H2O  (intracellular)
   Genes: MetaCyc_GJ82_3130_MONOMER

829. MNXR23192_i
   H(+) + HSO(3)(-) <-> HSO(3)(-)  (intracellular)

830. MNXR21811_i, EC 1.8.99.1
   3 H2O + [DsrC] persulfide <-> HSO(3)(-) + a DsrC protein with an intramolecular disulfide bond  (intracellular)

831. 3-isopropylmalate dehydratase, EC 4.2.1.33
   (2S)-2-isopropylmalate(2-) <-> (2R,3S)-3-isopropylmalate(2-)  (intracellular)
   Genes: FRAAL5829 or FRAAL5828 or MetaCyc_GJ82_5731_MONOMER or MetaCyc_GJ82_5732_MONOMER

832. MNXR2316_i, EC 6.3.3.2
   (6R)-5,10-methenyltetrahydrofolate + ADP + phosphate <-> (6S)-5-formyltetrahydrofolate(2-) + ATP  (intracellular)

833. MNXR23644_i
   phosphate + 2-epi-5-epi-valiolone <-> sedoheptulose 7-phosphate(2-)  (intracellular)
   Genes: MetaCyc_GJ82_4571_MONOMER

834. D-glycero-beta-D-manno-heptose-7-phosphate aldose-ketose-isomerase, EC 5.3.1.28
   sedoheptulose 7-phosphate(2-) <-> D-glycero-D-manno-heptose 7-phosphate  (intracellular)
   Genes: MetaCyc_GJ82_3881_MONOMER

835. MNXR20621_i, EC 1.11.1.7
   2 H2O + 2 a phenoxyl radical of a phenolic donor <-> a phenolic donor + hydrogen peroxide  (intracellular)
   Genes: MetaCyc_GJ82_297_MONOMER or MetaCyc_GJ82_4427_MONOMER

836. D-5-monosubstituted-hydantoin racemase, EC 5.1.99.5
   a D-5-monosubstituted hydantoin <-> an L-5-monosubstituted hydantoin  (intracellular)
   Genes: MetaCyc_GJ82_190_MONOMER or MetaCyc_GJ82_372_MONOMER

837. MNXR63743_i
   L-5-benzyl-hydantoin <-> D-5-benzyl-hydantoin  (intracellular)
   Genes: MetaCyc_GJ82_190_MONOMER or MetaCyc_GJ82_372_MONOMER

838. MNXR37951_i, EC 2.-.-.-
   H(+) + ADP + (heptosyl)2-Kdo2-lipid A <-> ADP-L-glycero-beta-D-manno-heptose + heptosyl-Kdo2-lipid A  (intracellular)
   Genes: MetaCyc_GJ82_3883_MONOMER

839. MNXR19655_i, EC 3.1.22.4
   DNA combined with exogenous DNA to form a recombinational junction <-> resolution of recombinational junction formation of two intact strands  (intracellular)
   Genes: MetaCyc_GJ82_2106_MONOMER or MetaCyc_GJ82_2108_MONOMER

840. MNXR21943_i
   H2O + (9Z,12Z)-15,16-epoxyoctadeca-9,12-dienoate <-> (9Z,12Z)-15,16-dihydroxyoctadeca-9,12-dienoate  (intracellular)
   Genes: MetaCyc_GJ82_496_MONOMER or MetaCyc_GJ82_1268_MONOMER or MetaCyc_GJ82_3609_MONOMER

841. MNXR21944_i
   (12Z,15Z)-9,10-epoxyoctadeca-12,15-dienoate + H2O <-> (12Z,15Z)-9,10-dihydroxyoctadeca-12,15-dienoate  (intracellular)
   Genes: MetaCyc_GJ82_496_MONOMER or MetaCyc_GJ82_1268_MONOMER or MetaCyc_GJ82_3609_MONOMER

842. MNXR49336_i, EC 5.2.1.8
   peptidylproline (ω = 180) <-> peptidylproline (ω = 0)  (intracellular)
   Genes: MetaCyc_GJ82_1874_MONOMER or MetaCyc_GJ82_2119_MONOMER or MetaCyc_GJ82_2835_MONOMER or MetaCyc_GJ82_3323_MONOMER or MetaCyc_GJ82_6663_MONOMER

843. MNXR21945_i
   H2O + (9Z,15Z)-12,13-epoxy-octadeca-9,15-dienoate <-> (9Z,15Z)-12,13-dihydroxyoctadeca-9,15-dienoate  (intracellular)
   Genes: MetaCyc_GJ82_496_MONOMER or MetaCyc_GJ82_1268_MONOMER or MetaCyc_GJ82_3609_MONOMER

844. MNXR63859_i, EC 3.1.11.5
   double-stranded DNA <-> a 5'-phosphooligonucleotide  (intracellular)
   Genes: MetaCyc_GJ82_2809_MONOMER or MetaCyc_GJ82_4125_MONOMER

845. MNXR24139_i, EC 3.2.2.23
   an AP(apurinic or apyrimidinic) site created by glycosylic bond cleavage <-> a damaged DNA (purine or pyrimidine)  (intracellular)
   Genes: MetaCyc_GJ82_298_MONOMER or MetaCyc_GJ82_5628_MONOMER or MetaCyc_GJ82_5707_MONOMER or MetaCyc_GJ82_6633_MONOMER

846. MNXR20037_i, EC 5.3.3.14
   a cis-Δ3-decenoyl-[acp] <-> a trans-Δ2-decenoyl-[acp]  (intracellular)

847. MNXR9339_i, EC 3.1.3.73
   H2O + adenosylcobalamin 5'-phosphate <-> adenosylcobalamin + phosphate  (intracellular)

848. MNXR62226_i, EC 4.1.2.25
   glycolaldehyde + 2-amino-6-(hydroxymethyl)-7,8-dihydropteridin-4-ol <-> 7,8-dihydromonapterin  (intracellular)
   Genes: MetaCyc_GJ82_6606_MONOMER

849. MNXR24434_i, EC 3.1.3.12
   trehalose-trans-methoxy-mono-mycolate + phosphate <-> 6-O-trans-methoxy-mycolyl-trehalose-6-phosphate + H2O  (intracellular)
   Genes: MetaCyc_GJ82_6593_MONOMER

850. MNXR24433_i, EC 3.1.3.12
   trehalose-cis-methoxy-mono-mycolate + phosphate <-> 6-O-cis-methoxy-mycolyl-trehalose-6-phosphate + H2O  (intracellular)
   Genes: MetaCyc_GJ82_6593_MONOMER

851. MNXR24436_i, EC 3.1.3.12
   trehalose-trans-keto-mono-mycolate + phosphate <-> 6-O-trans-keto-mycolyl-trehalose-6-phosphate + H2O  (intracellular)
   Genes: MetaCyc_GJ82_6593_MONOMER

852. MNXR24432_i, EC 3.1.3.12
   alpha,alpha'-trehalose 6-mycolate + phosphate <-> 6-O-mycolyl-trehalose-6-phosphate + H2O  (intracellular)
   Genes: MetaCyc_GJ82_6593_MONOMER

853. MNXR24435_i, EC 3.1.3.12
   trehalose-cis-keto-mono-mycolate + phosphate <-> 6-O-cis-keto-mycolyl-trehalose-6-phosphate + H2O  (intracellular)
   Genes: MetaCyc_GJ82_6593_MONOMER

854. MNXR20822_i, EC 2.3.1.-
   a (R)-3-hydroxycerotoyl-[acp] <-> a trans-hexacos-2-enoyl-[acp] + H2O  (intracellular)

855. MNXR21669_i, EC 4.2.1.-
   H2O + 5-chloro-4-hydroxy-2-oxopentanoate <-> 5-chloro-5-deoxy-D-ribonate  (intracellular)

856. MNXR21666_i
   H(+) + 5-chloro-5-deoxy-D-ribonate <-> 5-chloro-5-deoxy-D-ribono-γ-lactone + H2O  (intracellular)

857. MNXR20028_i, EC 4.2.99.18
   a 3'-terminal unsaturated sugar + a 5'-phosphopolynucleotide <-> a DNA containing abasic site  (intracellular)
   Genes: MetaCyc_GJ82_6452_MONOMER

858. MNXR62102_i, EC 2.5.1.17
   ATP + cob(I)yrinate a,c-diamide <-> adenosylcob(III)yrinate a,c-diamide + triphosphate(4-)  (intracellular)
   Genes: MetaCyc_GJ82_3677_MONOMER

859. MNXR24138_i, EC 4.2.99.18
   a DNA containing a apyrimidinic site <-> a damaged DNA pyrimidine  (intracellular)
   Genes: MetaCyc_GJ82_6452_MONOMER

860. MNXR54908_i
   H(+) + (S)-lactate + GTP <-> H(+) + (2S)-2-phospholactate + GDP(2-)  (intracellular)

861. MNXR61585_i, EC 2.4.1.57
   H(+) + 1-phosphatidyl-myo-inositol 2-mannose + GDP(2-) <-> a 1-phosphatidyl-1D-myo-inositol + GDP-alpha-D-mannose  (intracellular)
   Genes: MetaCyc_GJ82_1669_MONOMER or MetaCyc_GJ82_1741_MONOMER or MetaCyc_GJ82_2101_MONOMER

862. 1-Phosphatidyl-D-myo-inositol inositolphosphohydrolase (cyclic-phosphate-forming), EC 4.6.1.13
   a 1-phosphatidyl-1D-myo-inositol <-> 1D-myo-inositol 1,2-cyclic phosphate(1-) + 1,2-diacyl-sn-glycerol  (intracellular)
   Genes: MetaCyc_GJ82_3305_MONOMER

863. MNXR61591_i, EC 2.4.1.83
   H(+) + a dolichyl phosphate + GDP-alpha-D-mannose <-> GDP(2-) + a dolichyl β-D-mannosyl phosphate  (intracellular)
   Genes: MetaCyc_GJ82_1565_MONOMER or MetaCyc_GJ82_4984_MONOMER or MetaCyc_GJ82_6016_MONOMER

864. MNXR61518_i, EC 2.4.1.109
   a dolichyl β-D-mannosyl phosphate + protein polypeptide chain <-> a dolichyl phosphate + an O-D-mannosyl-protein  (intracellular)
   Genes: MetaCyc_GJ82_6187_MONOMER

865. MNXR61521_i, EC 2.4.1.117
   UDP + a dolichyl β-D-glucosyl phosphate <-> a dolichyl phosphate + UDP-D-glucose(2-)  (intracellular)
   Genes: MetaCyc_GJ82_3931_MONOMER or MetaCyc_GJ82_4786_MONOMER

866. MNXR63702_i
   H(+) + UDP + validamycin A <-> validoxylamine A + UDP-D-glucose(2-)  (intracellular)

867. MNXR23651_i
   validone-7-phosphate + valienone-7-phosphate <-> validoxylamine A  (intracellular)

868. MNXR63988_i, EC 1.17.4.-
   H2O + dGDP + an oxidized NrdH glutaredoxin-like protein <-> GDP(2-) + a reduced NrdH glutaredoxin-like protein  (intracellular)

869. MNXR63987_i, EC 1.17.4.-
   H2O + dADP + an oxidized NrdH glutaredoxin-like protein <-> ADP + a reduced NrdH glutaredoxin-like protein  (intracellular)

870. MNXR62119_i, EC 1.17.4.-
   CDP + an oxidized NrdH glutaredoxin-like protein <-> H2O + dCDP + a reduced NrdH glutaredoxin-like protein  (intracellular)

871. MNXR63986_i, EC 1.17.4.-
   UDP + a reduced NrdH glutaredoxin-like protein <-> H2O + dUDP + an oxidized NrdH glutaredoxin-like protein  (intracellular)

872. MNXR55552_i, EC 2.7.6.5
   H(+) + guanosine 3',5'-bis(diphosphate) + AMP <-> ATP + GDP(2-)  (intracellular)
   Genes: MetaCyc_GJ82_2114_MONOMER or MetaCyc_GJ82_2115_MONOMER or MetaCyc_GJ82_5820_MONOMER

873. MNXR61575_i, EC 2.4.1.36
   H(+) + alpha-D-glucose 6-phosphate(2-) + GDP-D-glucose <-> H(+) + GDP(2-) + alpha,alpha-trehalose 6-phosphate(2-)  (intracellular)

874. MNXR22870_i, EC 2.4.1.-
   H(+) + alpha,alpha-trehalose 6-phosphate(2-) + ADP <-> alpha-D-glucose 6-phosphate(2-) + ADP-D-glucose  (intracellular)

875. MNXR24544_i, EC 2.3.1.-
   a (R)-3-hydroxylignoceroyl-[acp] <-> a trans-tetracos-2-enoyl-[acp] + H2O  (intracellular)

876. MNXR24494_i, EC 2.3.1.-
   a (R)-3-hydroxyarachidoyl-[acp] <-> a trans-eicos-2-enoyl-[acp] + H2O  (intracellular)

877. RXN-14006
   S-methyl-5-thio-D-ribulose 1-phosphate(2-) <-> 1-methylthio-xylulose 5-phosphate: C6H11O7PS  (intracellular)

878. MNXR62097_i
   H(+) + AMP + cyclohexane-1-carboxyl-CoA + 2 phosphate <-> CoA + H2O + ATP + cyclohexanecarboxylate  (intracellular)
   Genes: MetaCyc_GJ82_3346_MONOMER

879. MNXR23827_i
   CDP-D-glucose(2-) <-> CDP-N-methyl-L-glucosamine  (intracellular)

880. MNXR63753_i
   H(+) + CDP + dihydrostreptomycin 6-phosphate(1+) <-> CDP-N-methyl-L-glucosamine + O-(1->4)-alpha-L-dihydrostreptosylstreptidine 6-phosphate zwitterion  (intracellular)

881. MNXR23829_i
   2 H(+) + streptomycin 6-phosphate(1+) <-> dihydrostreptomycin 6-phosphate(1+)  (intracellular)

882. MNXR48354_i, EC 5.4.99.12
   a tRNA pseudouridine38-40 <-> a tRNA uridine38-40  (intracellular)
   Genes: MetaCyc_GJ82_1095_MONOMER

883. MNXR19906_i, EC 3.4.21.88
   cleaved repressor LexA <-> repressor LexA  (intracellular)
   Genes: MetaCyc_GJ82_5608_MONOMER

884. MNXR61873_i, EC 3.1.1.29
   H2O + N-substituted aminoacyl-tRNA <-> an N-substituted amino acid + polynucleotide  (intracellular)
   Genes: MetaCyc_GJ82_6164_MONOMER

885. L-Leucyl-tRNA:protein leucyltransferase, EC 2.3.2.6
   Leu-tRNA(Leu) + protein polypeptide chain <-> L-leucyl-protein + polynucleotide  (intracellular)
   Genes: MetaCyc_GJ82_5871_MONOMER

886. MNXR62606_i, EC 3.1.1.29
   H2O + Asn-tRNA(Asn) <-> 2 H(+) + L-asparagine zwitterion + tRNA(Asn)  (intracellular)
   Genes: MetaCyc_GJ82_6164_MONOMER

887. (2S)-2-Methylacyl-CoA 2-epimerase, EC 5.1.99.4
   (2R)-2-methylacyl-CoA <-> (2S)-2-methylacyl-CoA  (intracellular)
   Genes: MetaCyc_GJ82_3365_MONOMER or MetaCyc_GJ82_2572_MONOMER or MetaCyc_GJ82_2573_MONOMER or MetaCyc_GJ82_2785_MONOMER or MetaCyc_GJ82_3084_MONOMER or MetaCyc_GJ82_3338_MONOMER or MetaCyc_GJ82_3420_MONOMER

888. MNXR6608_i, EC 3.3.2.8
   limonene 1,2-epoxide + H2O <-> limonene-1,2-diol  (intracellular)
   Genes: MetaCyc_GJ82_3382_MONOMER

889. MNXR9823_i, EC 3.3.2.8
   H2O + (4R)-limonene 1alpha,2alpha-epoxide <-> (1S,2S,4R)-limonene-1,2-diol  (intracellular)

890. MNXR56106_i
   H(+) + picolinate + H2O <-> 2-aminomuconic 6-semialdehyde  (intracellular)

891. MNXR24096_i, EC 1.14.13.105
   H(+) + 3-isopropenyl-6-oxoheptanoate <-> 7-hydroxy-4-isopropenyl-7-methyloxepan-2-one  (intracellular)

892. 3-Hydroxy-2-methylpropanoyl-CoA hydrolase, EC 3.1.2.4
   H(+) + CoA + 3-hydroxy-2-isobutyrate <-> 3-hydroxy-2-methylpropanoyl-CoA(4-) + H2O  (intracellular)
   Genes: MetaCyc_GJ82_2763_MONOMER

893. MNXR62029_i, EC 4.2.1.17
   H2O + methylacrylyl-CoA <-> 3-hydroxy-2-methylpropanoyl-CoA(4-)  (intracellular)
   Genes: MetaCyc_GJ82_188_MONOMER or MetaCyc_GJ82_2763_MONOMER or MetaCyc_GJ82_3350_MONOMER or MetaCyc_GJ82_4473_MONOMER or MetaCyc_GJ82_4641_MONOMER or MetaCyc_GJ82_4643_MONOMER or MetaCyc_GJ82_4697_MONOMER or MetaCyc_GJ82_4707_MONOMER or MetaCyc_GJ82_5396_MONOMER or MetaCyc_GJ82_178_MONOMER or MetaCyc_GJ82_390_MONOMER or MetaCyc_GJ82_866_MONOMER or MetaCyc_GJ82_1613_MONOMER or MetaCyc_GJ82_1627_MONOMER or MetaCyc_GJ82_1640_MONOMER or MetaCyc_GJ82_2401_MONOMER or MetaCyc_GJ82_2587_MONOMER or MetaCyc_GJ82_2600_MONOMER or MetaCyc_GJ82_3064_MONOMER or MetaCyc_GJ82_3091_MONOMER or MetaCyc_GJ82_3377_MONOMER or MetaCyc_GJ82_3435_MONOMER or MetaCyc_GJ82_3442_MONOMER or MetaCyc_GJ82_3494_MONOMER or MetaCyc_GJ82_3748_MONOMER or MetaCyc_GJ82_3911_MONOMER or MetaCyc_GJ82_4069_MONOMER or MetaCyc_GJ82_4314_MONOMER or MetaCyc_GJ82_4335_MONOMER or MetaCyc_GJ82_4702_MONOMER or MetaCyc_GJ82_4703_MONOMER or MetaCyc_GJ82_4784_MONOMER or MetaCyc_GJ82_5057_MONOMER or MetaCyc_GJ82_5194_MONOMER or MetaCyc_GJ82_5783_MONOMER

894. MNXR63184_i
   2-acylglycerol <-> a monoacylglycerol  (intracellular)

895. MNXR62032_i, EC 5.1.99.1
   (S)-methylmalonyl-CoA <-> (R)-methylmalonyl-CoA  (intracellular)

896. RXN-13908
   10-formyltetrahydrofolate-4a-carbinolamine: C20H21N7O8 <-> q-10-formyldihydrofolate: C20H19N7O7 + H2O  (intracellular)
   Genes: MetaCyc_GJ82_6033_MONOMER

897. MNXR62773_i
   4 H(+) + Blue pigment <-> 2 6,3-dihydroxy-2-pyridinone  (intracellular)

898. MNXR62775_i
   H2O + 6,3-dihydroxy-2-pyridinone <-> 2-oxoglutaramate  (intracellular)

899. MNXR62774_i
   H(+) + 6,3-dihydroxy-2-pyridinone <-> 6,3-dihydroxy-2-pyridinone  (intracellular)

900. MNXR23650_i
   2 H(+) + valienone-7-phosphate <-> validone-7-phosphate  (intracellular)

901. MNXR23649_i
   H(+) + ADP + validone-7-phosphate <-> validone + ATP  (intracellular)

902. MNXR23647_i
   2 H(+) + valienone <-> validone  (intracellular)

903. MNXR23648_i
   H(+) + ADP + valienone-7-phosphate <-> ATP + valienone  (intracellular)

904. MNXR23646_i
   H2O + valienone <-> 5-epi-valiolone  (intracellular)

905. MNXR23645_i
   2-epi-5-epi-valiolone <-> 5-epi-valiolone  (intracellular)

906. MNXR63919_i
   3-trans,5-cis-tetradecadienoyl-CoA <-> 2-trans,5-cis-tetradecadienoyl-CoA  (intracellular)

907. MNXR24269_i
   H2O + 2-trans,5-cis-tetradecadienoyl-CoA <-> 3-hydroxy-5-cis-tetradecenoyl-CoA  (intracellular)
   Genes: MetaCyc_GJ82_188_MONOMER or MetaCyc_GJ82_2763_MONOMER or MetaCyc_GJ82_3350_MONOMER or MetaCyc_GJ82_4473_MONOMER or MetaCyc_GJ82_4641_MONOMER or MetaCyc_GJ82_4643_MONOMER or MetaCyc_GJ82_4697_MONOMER or MetaCyc_GJ82_4707_MONOMER or MetaCyc_GJ82_5396_MONOMER

908. MNXR61727_i, EC 3.2.1.8
   H2O + a (1→4)-β-D-xylan <-> xylotetraose  (intracellular)
   Genes: MetaCyc_GJ82_608_MONOMER or MetaCyc_GJ82_846_MONOMER or MetaCyc_GJ82_2766_MONOMER

909. MNXR61705_i, EC 3.2.1.37
   H2O + xylotetraose <-> beta-D-xylose  (intracellular)

910. MNXR21353_i
   H2O + benzyl benzoate <-> H(+) + benzoate + benzyl alcohol  (intracellular)

911. MNXR9766_i, EC 3.1.2.23
   H2O + benzoyl-CoA <-> H(+) + CoA + benzoate  (intracellular)

912. benzoyl-CoA:benzyl alcohol O-benzoyltransferase, EC 2.3.1.196
   CoA + benzyl benzoate <-> benzoyl-CoA + benzyl alcohol  (intracellular)

913. MNXR22022_i, EC 3.1.1.1
   H2O + benzyl-6-hydroxy-2-cyclohexene-on-oyl <-> H(+) + benzyl alcohol + 6-hydroxy-2-cyclohexen-one-carboxylate  (intracellular)
   Genes: MetaCyc_GJ82_314_MONOMER or MetaCyc_GJ82_550_MONOMER or MetaCyc_GJ82_2225_MONOMER or MetaCyc_GJ82_5015_MONOMER

914. MNXR22021_i, EC 3.1.1.1
   H2O + salicyl-6-hydroxy-2-cyclohexene-on-oyl <-> H(+) + salicyl alcohol + 6-hydroxy-2-cyclohexen-one-carboxylate  (intracellular)
   Genes: MetaCyc_GJ82_314_MONOMER or MetaCyc_GJ82_550_MONOMER or MetaCyc_GJ82_2225_MONOMER or MetaCyc_GJ82_5015_MONOMER

915. MNXR56429_i, EC 3.1.3.3
   H(+) + serine zwitterion + phosphate <-> H(+) + O-phosphonatooxyserine(2-) + H2O  (intracellular)
   Genes: MetaCyc_GJ82_960_MONOMER

916. MNXR19561_i, EC 2.7.10.1, 2.7.10.2
   H(+) + ADP + a protein-L-tyrosine phosphate <-> ATP + a [protein]-L-tyrosine  (intracellular)
   Genes: MetaCyc_GJ82_5566_MONOMER or MetaCyc_GJ82_738_MONOMER or MetaCyc_GJ82_739_MONOMER or MetaCyc_GJ82_2213_MONOMER or MetaCyc_GJ82_3246_MONOMER or MetaCyc_GJ82_1222_MONOMER

917. MNXR20666_i, EC 3.1.3.48
   H2O + a protein-L-tyrosine phosphate <-> a [protein]-L-tyrosine + phosphate  (intracellular)
   Genes: MetaCyc_GJ82_2001_MONOMER or MetaCyc_GJ82_2963_MONOMER

918. MNXR63995_i
   actinorhodin intermediate <-> 2 Dihydrokalafungin  (intracellular)

919. MNXR63993_i, EC 2.3.1.-
   octaketide <-> a (1'-hydroxy-3',5'-dioxo-2'-(3''-oxobutanoyl)cyclohexyl)-3,5-dioxohexanethioate-[PKS-acp]  (intracellular)

920. MNXR63890_i, EC 3.2.1.52
   N-acetyl-beta-D-glucosamine + 1,6-anhydro-N-acetyl-beta-muramate <-> N-acetyl-β-D-glucosamine(anhydrous)-N-acetylmuramate + H2O  (intracellular)
   Genes: MetaCyc_GJ82_827_MONOMER or MetaCyc_GJ82_864_MONOMER

921. MNXR24228_i, EC 3.5.1.28
   GlcNAc-1,6-anhMurNAc-L-Ala-γ-D-Glu-DAP-D-Ala + H2O <-> N-acetyl-β-D-glucosamine(anhydrous)-N-acetylmuramate + L-alanyl-gamma-D-glutamyl-meso-diaminopimelate-D-alanine  (intracellular)
   Genes: MetaCyc_GJ82_2752_MONOMER or MetaCyc_GJ82_6553_MONOMER or MetaCyc_GJ82_6773_MONOMER

922. MNXR62415_i, EC 3.2.1.52
   H2O + an N-acetyl-D-galactosalaminyl-[glycoprotein] <-> Polysaccharide + N-acetyl-beta-D-galactosamine  (intracellular)
   Genes: MetaCyc_GJ82_827_MONOMER or MetaCyc_GJ82_864_MONOMER

923. 4-hydroxy-3-methoxycinnamoyl-sugar hydrolase, EC 3.1.1.73
   2 H(+) + Polysaccharide + ferulate <-> feruloyl-polysaccharide + H2O  (intracellular)
   Genes: MetaCyc_GJ82_2413_MONOMER

924. MNXR62645_i, EC 3.2.1.52
   H2O + beta-D-GlcpNAc-(1->4)-beta-D-GlcpNAc-(1->4)-beta-D-GlcpNAc <-> N-acetyl-D-glucosamine + N,N'-diacetylchitobiose  (intracellular)
   Genes: MetaCyc_GJ82_827_MONOMER or MetaCyc_GJ82_864_MONOMER

925. MNXR10991_i, EC 3.5.2.2
   H(+) + N-carbamoylglycine <-> hydantoin + H2O  (intracellular)
   Genes: MetaCyc_GJ82_1390_MONOMER

926. MNXR20547_i, EC 1.5.99.11
   5-methyl-5,6,7,8-tetrahydromethanopterin + an oxidized factor F420 <-> a reduced cofactor F420 + 5,10-methylenetetrahydromethanopterin(3-)  (intracellular)
   Genes: MetaCyc_GJ82_3102_MONOMER or MetaCyc_GJ82_3297_MONOMER or MetaCyc_GJ82_3327_MONOMER or MetaCyc_GJ82_5391_MONOMER

927. MNXR19297_i, EC 1.5.99.9
   H(+) + an oxidized factor F420 + 5,10-methylenetetrahydromethanopterin(3-) <-> a reduced cofactor F420 + 5,10-(methanylylidene)tetrahydromethanopterin(2-)  (intracellular)

928. cis-stilbene-oxide hydrolase, EC 3.3.2.9
   H2O + cis-stilbene oxide <-> (R,R)-hydrobenzoin  (intracellular)
   Genes: MetaCyc_GJ82_549_MONOMER or MetaCyc_GJ82_1661_MONOMER or MetaCyc_GJ82_2554_MONOMER or MetaCyc_GJ82_3689_MONOMER or MetaCyc_GJ82_5374_MONOMER

929. MNXR63871_i
   ADP + single-stranded DNA + phosphate <-> a supercoiled duplex DNA + ATP  (intracellular)
   Genes: MetaCyc_GJ82_241_MONOMER or MetaCyc_GJ82_723_MONOMER or MetaCyc_GJ82_1132_MONOMER or MetaCyc_GJ82_1165_MONOMER or MetaCyc_GJ82_1562_MONOMER or MetaCyc_GJ82_1784_MONOMER or MetaCyc_GJ82_3753_MONOMER or MetaCyc_GJ82_5269_MONOMER or MetaCyc_GJ82_5343_MONOMER or MetaCyc_GJ82_5714_MONOMER or MetaCyc_GJ82_5874_MONOMER or MetaCyc_GJ82_5935_MONOMER or MetaCyc_GJ82_5944_MONOMER or MetaCyc_GJ82_5945_MONOMER or MetaCyc_GJ82_6228_MONOMER or MetaCyc_GJ82_6600_MONOMER or MetaCyc_GJ82_6746_MONOMER

930. beta-Lactamhydrolase, EC 3.5.2.6
   beta-lactam + H2O <-> a substituted β-amino acid  (intracellular)
   Genes: MetaCyc_GJ82_6392_MONOMER

931. MNXR23805_i
   CoA + ATP + (3S)-3-isopropenyl-6-oxoheptanoate <-> (3S)-3-isopropenyl-6-oxoheptanoyl-CoA + ADP + phosphate  (intracellular)

932. MNXR24206_i, EC 2.7.7.-
   an insertion sequence element IS30 <-> an insertion sequence IS30 with integrated transposon  (intracellular)
   Genes: MetaCyc_GJ82_144_MONOMER or MetaCyc_GJ82_455_MONOMER or MetaCyc_GJ82_466_MONOMER or MetaCyc_GJ82_467_MONOMER or MetaCyc_GJ82_553_MONOMER or MetaCyc_GJ82_2456_MONOMER or MetaCyc_GJ82_2488_MONOMER or MetaCyc_GJ82_2489_MONOMER or MetaCyc_GJ82_2491_MONOMER or MetaCyc_GJ82_2558_MONOMER or MetaCyc_GJ82_2608_MONOMER or MetaCyc_GJ82_2610_MONOMER or MetaCyc_GJ82_2611_MONOMER or MetaCyc_GJ82_3033_MONOMER or MetaCyc_GJ82_3035_MONOMER or MetaCyc_GJ82_3591_MONOMER or MetaCyc_GJ82_3603_MONOMER or MetaCyc_GJ82_3624_MONOMER or MetaCyc_GJ82_3667_MONOMER or MetaCyc_GJ82_3860_MONOMER or MetaCyc_GJ82_4392_MONOMER or MetaCyc_GJ82_4553_MONOMER or MetaCyc_GJ82_4560_MONOMER or MetaCyc_GJ82_4584_MONOMER or MetaCyc_GJ82_4585_MONOMER or MetaCyc_GJ82_4598_MONOMER or MetaCyc_GJ82_4599_MONOMER or MetaCyc_GJ82_5342_MONOMER or MetaCyc_GJ82_5398_MONOMER or MetaCyc_GJ82_6222_MONOMER

933. MNXR23792_i
   H(+) + (S)-carvone + reduced DCPIP <-> 2,6-dichloroindophenol + (+)-cis-carveol  (intracellular)
   Genes: MetaCyc_GJ82_3252_MONOMER

934. R07408, EC 1.4.3.10, 1.5.99.6, 2.6.1.82
   1-pyrroline + H2O <-> 4-ammoniobutanal  (intracellular)

935. MNXR61929_i, EC 4.1.99.3
   cyclobutadipyrimidine <-> DNA-Adjacent-Pyrimidines  (intracellular)
   Genes: MetaCyc_GJ82_100_MONOMER

936. MNXR61609_i, EC 2.7.1.156
   H(+) + a purine diphosphate + adenosylcobinamide phosphate(1-) <-> a purine triphosphate + adenosylcobinamide  (intracellular)
   Genes: MetaCyc_GJ82_5064_MONOMER

937. MNXR36969_i, EC 4.2.2.12
   an oligosaccharide with 4-deoxy-α-L-threo-hex-4-enuronosyl end + β-D-Man-4,6-pyruvate <-> xanthan  (intracellular)
   Genes: MetaCyc_GJ82_6007_MONOMER

938. MNXR61838_i, EC 5.99.1.3
   ATP + double-stranded DNA <-> a negatively supercoiled DNA + ADP + phosphate  (intracellular)
   Genes: MetaCyc_GJ82_7_MONOMER or MetaCyc_GJ82_8_MONOMER

939. MNXR20040_i, EC 5.99.1.2
   a negatively supercoiled DNA <-> a relaxed DNA  (intracellular)
   Genes: MetaCyc_GJ82_3849_MONOMER or MetaCyc_GJ82_6471_MONOMER

940. MNXR24216_i, EC 3.2.2.20
   3-methyladenine + a DNA containing a purinic site <-> a DNA with alkylated adenine + H2O  (intracellular)
   Genes: MetaCyc_GJ82_1176_MONOMER

941. MNXR20334_i
   CoA + an apo aryl-carrier protein + APO-ENTB <-> ENTB-CPLX + a holo aryl-carrier protein + adenosine 3',5'-bisphosphate  (intracellular)
   Genes: MetaCyc_GJ82_2278_MONOMER

942. MNXR21150_i
   CoA + VC0771-MONOMER <-> CPLX-7944 + adenosine 3',5'-bisphosphate  (intracellular)
   Genes: MetaCyc_GJ82_2278_MONOMER

943. MNXR24194_i, EC 5.99.1.-
   a DNA segment <-> a DNA segment in reverse orientation  (intracellular)
   Genes: MetaCyc_GJ82_278_MONOMER or MetaCyc_GJ82_5624_MONOMER

944. MNXR9190_i, EC 5.4.99.25
   a tRNA pseudouridine55 <-> a tRNA uridine55  (intracellular)
   Genes: MetaCyc_GJ82_5572_MONOMER

945. MNXR20475_i, EC 2.7.1.95
   H(+) + a kanamycin-3-phosphate + ADP <-> kanamycins + ATP  (intracellular)
   Genes: MetaCyc_GJ82_1767_MONOMER or MetaCyc_GJ82_3830_MONOMER or MetaCyc_GJ82_4006_MONOMER or MetaCyc_GJ82_5405_MONOMER

946. MNXR49662_i, EC 3.2.1.4
   cellodextrin <-> cellulose + H2O  (intracellular)
   Genes: MetaCyc_GJ82_4460_MONOMER or MetaCyc_GJ82_4885_MONOMER or MetaCyc_GJ82_4886_MONOMER

947. MNXR63873_i, EC 2.7.7.-
   single-stranded DNA <-> a short RNA Segment  (intracellular)
   Genes: MetaCyc_GJ82_1990_MONOMER

948. MNXR62222_i
   H(+) + Cob(II)alamin + N-acetyl-phophinothricin tripeptide <-> N-acetyl-demethylphophinothricin tripeptide + methylcobalamin  (intracellular)

949. MNXR21052_i
   H2O + 1-carboxylatovinyl carboxylatophosphonate(3-) <-> 2-phosphono-formylglycerate  (intracellular)

950. MNXR11325_i, EC 2.7.8.26
   H(+) + GMP(3-) + adenosylcobalamin 5'-phosphate <-> adenosylcobinamide-GDP + alpha-ribazole 5'-phosphate(2-)  (intracellular)
   Genes: MetaCyc_GJ82_5067_MONOMER

951. MNXR37688_i, EC 6.2.1.26
   ADP + phosphate + 4-(2'-carboxyphenyl)-4-oxobutyryl-CoA <-> CoA + 2-succinatobenzoate + ATP  (intracellular)
   Genes: MetaCyc_GJ82_1916_MONOMER or MetaCyc_GJ82_2590_MONOMER or MetaCyc_GJ82_3042_MONOMER or MetaCyc_GJ82_3352_MONOMER or MetaCyc_GJ82_3436_MONOMER or MetaCyc_GJ82_4801_MONOMER

952. MNXR63918_i, EC 3.1.2.-
   H2O + 3-trans,5-cis-tetradecadienoyl-CoA <-> H(+) + CoA + 3-trans,5-cis-tetradecadienoate  (intracellular)
   Genes: MetaCyc_GJ82_4698_MONOMER

953. BIOMASS_REACTION
   glycine + L-tyrosine zwitterion + L-aspartate(1-) + L-lysinium(1+) + L-threonine zwitterion + L-isoleucine zwitterion + L-leucine zwitterion + L-valine zwitterion + L-argininium(1+) + L-asparagine zwitterion + glutamate(1-) + L-glutamine zwitterion + L-proline + L-histidine zwitterion + L-alanine zwitterion + L-serine + L-cysteine zwitterion + L-methionine zwitterion + L-phenylalanine + L-tryptophan zwitterion + AMP + GMP(3-) + CMP + UMP(2-) + dAMP + dGMP(2-) + dCMP(2-) + dTMP + glycogen + ATP -> ADP + phosphate + biomass  (biomass)

954. MNXR63593_i, EC 1.11.1.7
   hydrogen peroxide + 2 Betanidin <-> betanidin quinone + 2 H2O + Betanidin  (intracellular)
   Genes: MetaCyc_GJ82_297_MONOMER or MetaCyc_GJ82_4427_MONOMER

955. ATP:protein phosphotransferase, EC 2.7.1.13, 2.7.11.1, 2.7.11.10, 2.7.11.11, 2.7.11.12, 2.7.11.13, 2.7.11.17, 2.7.11.21, 2.7.11.22, 2.7.11.24, 2.7.11.25, 2.7.11.30, 2.7.11.8, 2.7.11.9, 2.7.12.1, 2.7.12.2
   ATP + protein polypeptide chain <-> a phosphoprotein + ADP  (intracellular)
   Genes: MetaCyc_GJ82_50_MONOMER or MetaCyc_GJ82_51_MONOMER or MetaCyc_GJ82_570_MONOMER or MetaCyc_GJ82_831_MONOMER or MetaCyc_GJ82_854_MONOMER or MetaCyc_GJ82_1171_MONOMER or MetaCyc_GJ82_1172_MONOMER or MetaCyc_GJ82_1556_MONOMER or MetaCyc_GJ82_2198_MONOMER or MetaCyc_GJ82_2207_MONOMER or MetaCyc_GJ82_2292_MONOMER or MetaCyc_GJ82_2894_MONOMER or MetaCyc_GJ82_3797_MONOMER or MetaCyc_GJ82_3841_MONOMER or MetaCyc_GJ82_4262_MONOMER or MetaCyc_GJ82_4530_MONOMER or MetaCyc_GJ82_4603_MONOMER or MetaCyc_GJ82_5418_MONOMER or MetaCyc_GJ82_5471_MONOMER or MetaCyc_GJ82_5762_MONOMER or MetaCyc_GJ82_6009_MONOMER or MetaCyc_GJ82_6085_MONOMER or MetaCyc_GJ82_6306_MONOMER or MetaCyc_GJ82_6367_MONOMER or MetaCyc_GJ82_6401_MONOMER or MetaCyc_GJ82_6642_MONOMER or MetaCyc_GJ82_6766_MONOMER or MetaCyc_GJ82_263_MONOMER or MetaCyc_GJ82_269_MONOMER or MetaCyc_GJ82_420_MONOMER or MetaCyc_GJ82_421_MONOMER or MetaCyc_GJ82_1004_MONOMER or MetaCyc_GJ82_1135_MONOMER or MetaCyc_GJ82_1254_MONOMER or MetaCyc_GJ82_1783_MONOMER or MetaCyc_GJ82_1785_MONOMER or MetaCyc_GJ82_3217_MONOMER or MetaCyc_GJ82_3259_MONOMER or MetaCyc_GJ82_3962_MONOMER or MetaCyc_GJ82_4267_MONOMER or MetaCyc_GJ82_4284_MONOMER or MetaCyc_GJ82_4351_MONOMER or MetaCyc_GJ82_4352_MONOMER or MetaCyc_GJ82_4353_MONOMER or MetaCyc_GJ82_4873_MONOMER or MetaCyc_GJ82_5008_MONOMER or MetaCyc_GJ82_5216_MONOMER or MetaCyc_GJ82_5453_MONOMER or MetaCyc_GJ82_5734_MONOMER or MetaCyc_GJ82_6652_MONOMER or MetaCyc_GJ82_6653_MONOMER

956. Phosphoprotein phosphohydrolase, EC 3.1.3.16
   H2O + a phosphoprotein <-> protein polypeptide chain + phosphate  (intracellular)
   Genes: MetaCyc_GJ82_1812_MONOMER or MetaCyc_GJ82_3842_MONOMER or MetaCyc_GJ82_277_MONOMER or MetaCyc_GJ82_6649_MONOMER

957. MNXR19827_i, EC 3.4.11.-, 3.4.11.2, 3.4.21.-
   polypeptide <-> 2 polypeptide  (intracellular)
   Genes: MetaCyc_GJ82_1823_MONOMER or MetaCyc_GJ82_5986_MONOMER or MetaCyc_GJ82_6028_MONOMER or MetaCyc_GJ82_6158_MONOMER

958. MNXR62024_i, EC 1.3.8.-
   H(+) + isobutyryl-CoA + FAD <-> H(+) + FADH2 + methylacrylyl-CoA  (intracellular)
   Genes: MetaCyc_GJ82_3115_MONOMER

959. MNXR20661_i, EC 4.2.1.28
   H2O + propanal <-> (S)-propane-1,2-diol  (intracellular)
   Genes: MetaCyc_GJ82_5827_MONOMER

960. MNXR15570_i, EC 5.3.3.-
   2-oxohept-3-enedioate <-> 2-oxohept-3-enedioate  (intracellular)
   Genes: MetaCyc_GJ82_5740_MONOMER or MetaCyc_GJ82_6067_MONOMER